Cardiolipin Biosynthesis CL(a-13:0/a-15:0/i-19:0/a-15:0) (SMP0044201, PW045105)

Organism: Homo sapiens
Category: Disease

Description
Cardiolipin (CL) is an important component of the inner mitochondrial membrane where it constitutes about 20% of the total lipid composition. It is essential for the optimal function of numerous enzymes that are involved in mitochondrial energy metabolism. (Wikipedia) Cardiolipin biosynthesis occurs mainly in the mitochondria, but there also exists an alternative synthesis route for CDP-diacylglycerol that takes place in the endoplasmic reticulum. This second route may supplement this pathway. All membrane-localized enzymes are coloured dark green in the image. First, dihydroxyacetone phosphate (or glycerone phosphate) from glycolysis is used by the cytosolic enzyme glycerol-3-phosphate dehydrogenase [NAD(+)] to synthesize sn-glycerol 3-phosphate. Second, the mitochondrial outer membrane enzyme glycerol-3-phosphate acyltransferase esterifies an acyl-group to the sn-1 position of sn-glycerol 3-phosphate to form 1-acyl-sn-glycerol 3-phosphate (lysophosphatidic acid or LPA). Third, the enzyme 1-acyl-sn-glycerol-3-phosphate acyltransferase converts LPA into phosphatidic acid (PA or 1,2-diacyl-sn-glycerol 3-phosphate) by esterifying an acyl-group to the sn-2 position of the glycerol backbone. PA is then transferred to the inner mitochondrial membrane to continue cardiolipin synthesis. Fourth, magnesium-dependent phosphatidate cytidylyltransferase catalyzes the conversion of PA into CDP-diacylglycerol. Fifth, CDP-diacylglycerol--glycerol-3-phosphate 3-phosphatidyltransferase synthesizes phosphatidylglycerophosphate (PGP). Sixth, phosphatidylglycerophosphatase and protein-tyrosine phosphatase dephosphorylates PGP to form phosphatidylglycerol (PG). Last, cardiolipin synthase catalyzes the synthesis of cardiolipin by transferring a phosphatidyl group from a second CDP-diacylglycerol to PG. It requires a divalent metal cation cofactor. Newly synthesized cardiolipins undergo remodeling, a process carried out by the enzyme tafazzin. A mutated tafazzin gene disrupts this post-synthetic remodeling and causes Barth syndrome (BTHS), an X-linked human disease (PMID: 16973164). BTHS patients seem to lack acyl specificity and consequently, many potential cardiolipin species can exist (PMID: 16226238).

Reactions and transport
1. NADH + Dihydroxyacetone phosphate + Hydrogen Ion => NAD + Glycerol 3-phosphate; enzyme: Glycerol-3-phosphate dehydrogenase [NAD(+)], cytoplasmic (GPD1)
2. Anteisotridecanoyl-CoA + Glycerol 3-phosphate => Coenzyme A + LPA(a-13:0/0:0); enzyme: Glycerol-3-phosphate acyltransferase 1, mitochondrial (GPAM)
3. Anteisopentadecanoyl-CoA + LPA(a-13:0/0:0) => Coenzyme A + PA(a-13:0/a-15:0); enzyme: 1-acyl-sn-glycerol-3-phosphate acyltransferase epsilon (AGPAT5)
4. Cytidine triphosphate + PA(a-13:0/a-15:0) => CDP-DG(a-13:0/a-15:0) + Pyrophosphate; enzyme: Phosphatidate cytidylyltransferase 2 (CDS2); EC 2.7.7.41
5. CDP-DG(a-13:0/a-15:0) + Glycerol 3-phosphate => Cytidine monophosphate + PGP(a-13:0/a-15:0); enzyme: CDP-diacylglycerol--glycerol-3-phosphate 3-phosphatidyltransferase, mitochondrial (PGS1); EC 2.7.8.5
6. Water + PGP(a-13:0/a-15:0) => PG(a-13:0/a-15:0) + Phosphate; enzyme: Phosphatidylglycerophosphatase and protein-tyrosine phosphatase 1 (PTPMT1)
7. PG(a-13:0/a-15:0) + CDP-DG(i-19:0/a-15:0) => Cytidine monophosphate + CL(a-13:0/a-15:0/i-19:0/a-15:0); enzyme: Cardiolipin synthase (CRLS1)

Linked pathways
Glycolysis via Dihydroxyacetone phosphate

Proteins
Phosphatidate cytidylyltransferase 2 (CDS2, O95674); Cardiolipin synthase (CRLS1, Q9UJA2); CDP-diacylglycerol--glycerol-3-phosphate 3-phosphatidyltransferase, mitochondrial (PGS1, Q32NB8); Glycerol-3-phosphate acyltransferase 1, mitochondrial (GPAM, Q9HCL2); Glycerol-3-phosphate dehydrogenase [NAD(+)], cytoplasmic (GPD1, P21695); Phosphatidylglycerophosphatase and protein-tyrosine phosphatase 1 (PTPMT1, Q8WUK0); 1-acyl-sn-glycerol-3-phosphate acyltransferase epsilon (AGPAT5, Q9NUQ2)

Metabolites
Anteisopentadecanoyl-CoA; Anteisotridecanoyl-CoA; CDP-DG(a-13:0/a-15:0); CDP-DG(i-19:0/a-15:0); CL(a-13:0/a-15:0/i-19:0/a-15:0); Coenzyme A; Cytidine monophosphate; Cytidine triphosphate; Dihydroxyacetone phosphate; Glycerol 3-phosphate; Hydrogen Ion; LPA(a-13:0/0:0); NAD; NADH; PA(a-13:0/a-15:0); PG(a-13:0/a-15:0); PGP(a-13:0/a-15:0); Phosphate; Pyrophosphate; Water

References
PMID 16678169, PMID 21173190, PMID 22409430, PMID 18238778, PMID 16460752, PMID 24549054, PMID 7772607, PMID 14702039, PMID 17974005